Glycerophospholipid metabolism in Clostridium sp. MD294
Subsystem of Clostridium_sp__ASF356_SEED_model (gregmedlock/bagm), a genome-scale metabolic model of Clostridium sp. MD294. It holds 6 reactions and 3 genes.
The model file names no subsystems; reactions are grouped by the subsystem or pathway that their identifiers have in BiGG, VMH, KEGG or MetaCyc, so a group may be only a fragment of its pathway.

1. ethanolamine ammonia lyase acetaldehyde forming, EC 4.3.1.7
   Aminoethanol ⇌ NH3 + Acetaldehyde  (cytosol_0)
   Genes: fig|97138.36.peg.1915

2. sn-Glycerol-3-phosphate:NADP+ 2-oxidoreductase, EC 1.1.1.94
   NADP + Glycerol-3-phosphate ⇌ NADPH + H+ + Glycerone-phosphate  (cytosol_0)
   Genes: fig|97138.36.peg.1399 or fig|97138.36.peg.1399

3. sn-Glycerol-3-phosphate:NAD+ 2-oxidoreductase, EC 1.1.1.8, 1.1.1.94
   NAD + Glycerol-3-phosphate ⇌ NADH + H+ + Glycerone-phosphate  (cytosol_0)
   Genes: fig|97138.36.peg.1399 or fig|97138.36.peg.1399

4. Acyl-CoA:glycerone-phosphate O-acyltransferase, EC 2.3.1.42
   Glycerone-phosphate + Acyl-CoA ⇌ CoA + Acylglycerone phosphate  (cytosol_0)
   Genes: fig|97138.36.peg.2223

5. CDPglycerol phosphoglycerohydrolase, EC 3.6.1.16
   2 H+ + Glycerol-3-phosphate + CMP → H2O + CDPglycerol  (cytosol_0)
   Genes: unknown gene

6. sn-Glycero-3-phosphoethanolamine glycerophosphohydrolase, EC 3.1.4.2, 3.1.4.46
   Glycerol-3-phosphate + H+ + Aminoethanol → Glycerophosphoethanolamine + H2O  (cytosol_0)
   Genes: unknown gene

Genes: fig|97138.36.peg.1915, fig|97138.36.peg.1399, fig|97138.36.peg.2223